Pathway: Citrate cycle (TCA cycle) - Bacillus anthracis CDC 684
KEGG pathway bah00020
Organism: Bacillus anthracis CDC 684 (Prokaryotes > Bacteria > Bacilli > Bacillus)
Projected from a reference pathway through KEGG orthologs, so not all of it need apply to this organism.
Class: Metabolism > Carbohydrate metabolism

The citrate cycle (TCA cycle, Krebs cycle) is an important aerobic pathway for the final steps of the oxidation of carbohydrates and fatty acids. The cycle starts with acetyl-CoA, the activated form of acetate, derived from glycolysis and pyruvate oxidation for carbohydrates and from beta oxidation of fatty acids. The two-carbon acetyl group in acetyl-CoA is transferred to the four-carbon compound of oxaloacetate to form the six-carbon compound of citrate. In a series of reactions two carbons in citrate are oxidized to CO2 and the reaction pathway supplies NADH for use in the oxidative phosphorylation and other metabolic processes. The pathway also supplies important precursor metabolites including 2-oxoglutarate. At the end of the cycle the remaining four-carbon part is transformed back to oxaloacetate. According to the genome sequence data, many organisms seem to lack genes for the full cycle, but contain genes for specific segments.

Citrate cycle (TCA cycle, Krebs cycle) (module M00009, complete in this genome):
(1) Acetyl-CoA + Oxaloacetate <=> Citrate. Citrate + CoA <=> Acetyl-CoA + H2O + Oxaloacetate (R00351, EC 2.3.3.1, 2.3.3.5). Catalysed by citrate synthase: mmgD (BAMEG_2252), citZ (BAMEG_4870).
(2) Citrate <=> Isocitrate. Citrate <=> cis-Aconitate + H2O (R01325, EC 4.2.1.3). Catalysed by aconitate hydratase: acnA (BAMEG_0957). Then: Isocitrate <=> cis-Aconitate + H2O (R01900, EC 4.2.1.3). Catalysed by aconitate hydratase: acnA. Alternatively: Citrate <=> Isocitrate (R01324, EC 4.2.1.3). Catalysed by aconitate hydratase: acnA.
(3) Isocitrate => 2-Oxoglutarate. Isocitrate + NADP+ <=> Oxalosuccinate + NADPH + H+ (R01899, EC 1.1.1.42). Catalysed by isocitrate dehydrogenase: icd (BAMEG_4869). Then: Oxalosuccinate <=> 2-Oxoglutarate + CO2 (R00268, EC 1.1.1.42). Catalysed by isocitrate dehydrogenase: icd. Alternatively: Isocitrate + NADP+ <=> 2-Oxoglutarate + CO2 + NADPH + H+ (R00267, EC 1.1.1.42). Catalysed by isocitrate dehydrogenase: icd.
(4) 2-Oxoglutarate + Enzyme N6-(lipoyl)lysine => [Dihydrolipoyllysine-residue succinyltransferase] S-succinyldihydrolipoyllysine. 2-Oxoglutarate + Thiamin diphosphate <=> 3-Carboxy-1-hydroxypropyl-ThPP + CO2 (R00621, EC 1.2.4.2). Catalysed by 2-oxoglutarate dehydrogenase E1 component: odhA (BAMEG_3322). Then: 3-Carboxy-1-hydroxypropyl-ThPP + Enzyme N6-(lipoyl)lysine <=> [Dihydrolipoyllysine-residue succinyltransferase] S-succinyldihydrolipoyllysine + Thiamin diphosphate (R03316, EC 1.2.4.2). Catalysed by 2-oxoglutarate dehydrogenase E1 component: odhA. Alternatively: 2-Oxoglutarate + Enzyme N6-(lipoyl)lysine <=> [Dihydrolipoyllysine-residue succinyltransferase] S-succinyldihydrolipoyllysine + CO2 (R01700, EC 1.2.4.2). Catalysed by 2-oxoglutarate dehydrogenase E1 component: odhA.
(5) [Dihydrolipoyllysine-residue succinyltransferase] S-succinyldihydrolipoyllysine <=> Succinyl-CoA + Enzyme N6-(dihydrolipoyl)lysine. Succinyl-CoA + Enzyme N6-(dihydrolipoyl)lysine <=> CoA + [Dihydrolipoyllysine-residue succinyltransferase] S-succinyldihydrolipoyllysine (R02570, EC 2.3.1.61). Catalysed by 2-oxoglutarate dehydrogenase E2 component (dihydrolipoamide succinyltransferase): odhB (BAMEG_3323).
(6) Enzyme N6-(dihydrolipoyl)lysine <=> Enzyme N6-(lipoyl)lysine. Enzyme N6-(dihydrolipoyl)lysine + NAD+ <=> Enzyme N6-(lipoyl)lysine + NADH + H+ (R07618, EC 1.8.1.4). Catalysed by dihydrolipoyl dehydrogenase: acoL (BAMEG_1823), pdhD (BAMEG_4222), bfmbC (BAMEG_4422).
* Alternative to steps 4-5: 2-Oxoglutarate <=> Succinyl-CoA. 2 Reduced ferredoxin + Succinyl-CoA + CO2 + 2 H+ <=> 2 Oxidized ferredoxin + 2-Oxoglutarate + CoA (R01197, EC 1.2.7.11, 1.2.7.3). Catalysed by 2-oxoglutarate/2-oxoacid ferredoxin oxidoreductase subunit alpha: BAMEG_0721; 2-oxoglutarate/2-oxoacid ferredoxin oxidoreductase subunit beta: BAMEG_0722.
(7) Succinyl-CoA <=> Succinate. ATP + Succinate + CoA <=> ADP + Orthophosphate + Succinyl-CoA (R00405, EC 6.2.1.5). Catalysed by succinyl-CoA synthetase alpha subunit: sucD (BAMEG_0659); succinyl-CoA synthetase beta subunit: sucC (BAMEG_0658). Alternatively: Succinyl-CoA + Acetate <=> Acetyl-CoA + Succinate (R10343, EC 2.8.3.18). Catalysed by succinyl-CoA:acetate CoA-transferase: BAMEG_2730.
(8) Succinate <=> Fumarate. Quinone + Succinate <=> Hydroquinone + Fumarate (R02164, EC 1.3.5.1). Catalysed by succinate dehydrogenase flavoprotein subunit: sdhA (BAMEG_4788); succinate dehydrogenase iron-sulfur subunit: sdhB (BAMEG_4787); succinate dehydrogenase cytochrome b subunit: sdhC (BAMEG_4789).
(9) Fumarate <=> (S)-Malate. (S)-Malate <=> Fumarate + H2O (R01082, EC 4.2.1.2). Catalysed by fumarate hydratase, class I: fumA (BAMEG_0494); fumarate hydratase, class II: fumC (BAMEG_2822).
(10) (S)-Malate => Oxaloacetate. (S)-Malate + NAD+ <=> Oxaloacetate + NADH + H+ (R00342, EC 1.1.1.37). Catalysed by malate dehydrogenase: mdh (BAMEG_4868). Alternatively: (S)-Malate + Quinone <=> Oxaloacetate + Hydroquinone (R00361, EC 1.1.5.4). Catalysed by malate dehydrogenase (quinone): mqo (BAMEG_1631).

Pyruvate oxidation, pyruvate => acetyl-CoA (module M00307, complete in this genome):
(1) Pyruvate + Thiamin diphosphate => 2-(alpha-Hydroxyethyl)thiamine diphosphate. Pyruvate + Thiamin diphosphate <=> 2-(alpha-Hydroxyethyl)thiamine diphosphate + CO2 (R00014, EC 1.2.4.1). Catalysed by pyruvate dehydrogenase E1 component subunit alpha: pdhA (BAMEG_4225); pyruvate dehydrogenase E1 component subunit beta: pdhB (BAMEG_4224).
(2) 2-(alpha-Hydroxyethyl)thiamine diphosphate + Enzyme N6-(lipoyl)lysine <=> [Dihydrolipoyllysine-residue acetyltransferase] S-acetyldihydrolipoyllysine + Thiamin diphosphate (R03270, EC 1.2.4.1). Catalysed by pyruvate dehydrogenase E1 component subunit alpha: pdhA; pyruvate dehydrogenase E1 component subunit beta: pdhB.
(3) [Dihydrolipoyllysine-residue acetyltransferase] S-acetyldihydrolipoyllysine <=> Acetyl-CoA + Enzyme N6-(dihydrolipoyl)lysine. Acetyl-CoA + Enzyme N6-(dihydrolipoyl)lysine <=> CoA + [Dihydrolipoyllysine-residue acetyltransferase] S-acetyldihydrolipoyllysine (R02569, EC 2.3.1.12). Catalysed by pyruvate dehydrogenase E2 component (dihydrolipoyllysine-residue acetyltransferase): acoC (BAMEG_1822), pdhC (BAMEG_4223).
* Alternative to steps 1-3: Pyruvate => Acetyl-CoA. Pyruvate + CoA + NAD+ <=> Acetyl-CoA + CO2 + NADH + H+ (R00209, EC 1.2.1.104). Catalysed by pyruvate dehydrogenase E1 component subunit alpha: pdhA; pyruvate dehydrogenase E1 component subunit beta: pdhB; dihydrolipoyl dehydrogenase: acoL, pdhD, bfmbC; pyruvate dehydrogenase E2 component (dihydrolipoyllysine-residue acetyltransferase): acoC, pdhC. Alternatively: 2 Reduced ferredoxin + Acetyl-CoA + CO2 + 2 H+ <=> 2 Oxidized ferredoxin + Pyruvate + CoA (R01196, EC 1.2.7.11). Catalysed by 2-oxoglutarate/2-oxoacid ferredoxin oxidoreductase subunit alpha: BAMEG_0721; 2-oxoglutarate/2-oxoacid ferredoxin oxidoreductase subunit beta: BAMEG_0722.
(4) Enzyme N6-(dihydrolipoyl)lysine <=> Enzyme N6-(lipoyl)lysine. Reaction R07618 (acoL, pdhD, bfmbC), as in step 6 of module M00009.

Further reactions:
* Oxaloacetate => Phosphoenolpyruvate. ATP + Oxaloacetate <=> ADP + Phosphoenolpyruvate + CO2 (R00341, EC 4.1.1.49). Catalysed by phosphoenolpyruvate carboxykinase (ATP): pckA (BAMEG_5056).
* Pyruvate => Oxaloacetate. ATP + Pyruvate + HCO3- <=> ADP + Orthophosphate + Oxaloacetate (R00344, EC 6.4.1.1). Catalysed by pyruvate carboxylase: pyc (BAMEG_4200).

Compounds on the reference map, across all species:
Pyruvate; Acetyl-CoA; 2-Oxoglutarate; Oxaloacetate; Succinate; Thiamin diphosphate; Phosphoenolpyruvate; Succinyl-CoA; Fumarate; (S)-Malate; Citrate; Isocitrate; cis-Aconitate; 2-(alpha-Hydroxyethyl)thiamine diphosphate; Oxalosuccinate; 3-Carboxy-1-hydroxypropyl-ThPP; Enzyme N6-(lipoyl)lysine; Enzyme N6-(dihydrolipoyl)lysine; [Dihydrolipoyllysine-residue succinyltransferase] S-succinyldihydrolipoyllysine; [Dihydrolipoyllysine-residue acetyltransferase] S-acetyldihydrolipoyllysine

Modules complete in this genome:
* Citrate cycle, first carbon oxidation, oxaloacetate => 2-oxoglutarate (M00010)
* Citrate cycle, second carbon oxidation, 2-oxoglutarate => oxaloacetate (M00011)
* Gluconeogenesis, oxaloacetate => fructose-6P (M00003)
* Citrate cycle (TCA cycle, Krebs cycle) (M00009)
* Pyruvate oxidation, pyruvate => acetyl-CoA (M00307)
* Methylcitrate cycle (M00982)

Related pathways:
* Glycolysis / Gluconeogenesis; Ascorbate and aldarate metabolism; Fatty acid biosynthesis; Fatty acid degradation; Oxidative phosphorylation; Arginine biosynthesis; Alanine, aspartate and glutamate metabolism; Valine, leucine and isoleucine degradation; Tyrosine metabolism; D-Amino acid metabolism; Glyoxylate and dicarboxylate metabolism
